One subsystem of bin14_IDBA_re-assembly_contigs.fa_assembly.RAST.mdl (vicru93/Community-scale-metabolic-modelling-in-AD), a genome-scale metabolic model of an organism or community that the file does not name: 4 reactions and 9 genes.
The model file names no subsystems; reactions are grouped by the subsystem or pathway that their identifiers have in BiGG, VMH, KEGG or MetaCyc, so a group may be only a fragment of its pathway.

- H2O + Cys-Gly ⇌ Glycine + L-Cysteine in the cytosol. L-cysteinylglycine dipeptidase (EC 3.4.13.-, 3.4.11.1, 3.4.11.23, 3.4.13.18, 3.4.11.2), encoded by (bin14_IDBA_re-assembly_contigs.fa_assembly.RAST.CDS.78 and bin14_IDBA_re-assembly_contigs.fa_assembly.RAST.CDS.78_mRNA) or (bin14_IDBA_re-assembly_contigs.fa_assembly.RAST.CDS.1547_mRNA and bin14_IDBA_re-assembly_contigs.fa_assembly.RAST.CDS.1547).
- ATP + Glycine + gamma-Glutamylcysteine → ADP + Phosphate + GSH + H+ in the cytosol. gamma-L-Glutamyl-L-cysteine:glycine ligase (ADP-forming) (EC 6.3.2.3), encoded by bin14_IDBA_re-assembly_contigs.fa_assembly.RAST.CDS.1410 and bin14_IDBA_re-assembly_contigs.fa_assembly.RAST.CDS.1016.
- H2O2 + 2 GSH → 2 H2O + Oxidized glutathione in the cytosol. Glutathione:hydrogen-peroxide oxidoreductase (EC 1.11.1.9), encoded by bin14_IDBA_re-assembly_contigs.fa_assembly.RAST.CDS.1407.
- ATP + L-Glutamate + L-Cysteine → ADP + Phosphate + H+ + gamma-Glutamylcysteine in the cytosol. L-Glutamate:L-cysteine gamma-ligase (ADP-forming) (EC 6.3.2.2), encoded by (bin14_IDBA_re-assembly_contigs.fa_assembly.RAST.CDS.1411 and bin14_IDBA_re-assembly_contigs.fa_assembly.RAST.CDS.1411_mRNA) or (bin14_IDBA_re-assembly_contigs.fa_assembly.RAST.CDS.1410 and bin14_IDBA_re-assembly_contigs.fa_assembly.RAST.CDS.1016).

Subsystem: Glutathione metabolism